Reactions with no subsystem in an organism or community that the file does not name (part 59 of 162)
Subsystem of consensus_com (YunliEricHsieh/IMIC), a genome-scale metabolic model of an organism or community that the file does not name. It holds 46886 reactions and 11786 genes.

15197. MNXR153319_c2_r
   MNXM23 + MNXM739946 → MNXM90136  (cytosol_2)
   Genes: HLX44_RS09850

15198. MNXR153319_c2
   MNXM90136 → MNXM23 + MNXM739946  (cytosol_2)
   Genes: HLX44_RS09850

15199. MNXR190694_c2_r
   MNXM23 + MNXM1705 → MNXM1103847 + MNXM256  (cytosol_2)
   Genes: HLX44_RS05320 or HLX44_RS15130 and HLX44_RS09970 and HLX44_RS15135

15200. MNXR188297_c2
   MNXM1103847 → MNXM1638  (cytosol_2)
   Genes: HLX44_RS15140

15201. MNXR188297_c2_r
   MNXM1638 → MNXM1103847  (cytosol_2)
   Genes: HLX44_RS15140

15202. MNXR145675_c2
   MNXM1 + MNXM732866 + MNXM256 → MNXM13 + MNXM739354  (cytosol_2)
   Genes: HLX44_RS18835 or HLX44_RS19975 and HLX44_RS18840

15203. MNXR142260_c2
   MNXM1024 + MNXM739354 → MNXM256 + MNXM740145  (cytosol_2)
   Genes: HLX44_RS18835 or HLX44_RS19975 and HLX44_RS18840

15204. MNXR145679_c2
   MNXM1 + MNXM404 + MNXM256 → MNXM13 + MNXM739428  (cytosol_2)
   Genes: HLX44_RS18835 or HLX44_RS19975 and HLX44_RS18840

15205. MNXR144603_c2
   MNXM1024 + MNXM739428 → MNXM256 + MNXM730790  (cytosol_2)
   Genes: HLX44_RS18835 or HLX44_RS19975 and HLX44_RS18840

15206. MNXR145677_c2
   MNXM1 + MNXM1103447 + MNXM256 → MNXM13 + MNXM739352  (cytosol_2)
   Genes: HLX44_RS18835 or HLX44_RS19975 and HLX44_RS18840

15207. MNXR142264_c2
   MNXM1024 + MNXM739352 → MNXM256 + MNXM738205  (cytosol_2)
   Genes: HLX44_RS18835 or HLX44_RS19975 and HLX44_RS18840

15208. MNXR146793_c2_r
   MNXM256 + MNXM735017 → MNXM3480 + MNXM1024  (cytosol_2)
   Genes: HLX44_RS00500

15209. MNXR152695_c2
   MNXM1 + MNXM404 + MNXM1024 → MNXM13 + MNXM730790  (cytosol_2)
   Genes: HLX44_RS18835 or HLX44_RS19975 and HLX44_RS18840

15210. MNXR153366_c2_r
   MNXM727276 + MNXM730790 → MNXM1104535 + MNXM1277  (cytosol_2)
   Genes: HLX44_RS18830

15211. MNXR153366_c2
   MNXM1104535 + MNXM1277 → MNXM727276 + MNXM730790  (cytosol_2)
   Genes: HLX44_RS18830

15212. MNXR190182_c2
   MNXM3 + MNXM727276 + MNXM217 → MNXM1 + MNXM11 + MNXM728294 + MNXM1104318  (cytosol_2)
   Genes: HLX44_RS19720

15213. MNXR109642_c2_r
   MNXM1 + MNXM1104266 + MNXM1104318 → MNXM727276 + MNXM735308  (cytosol_2)
   Genes: HLX44_RS06400 and HLX44_RS13935

15214. MNXR107869_c2
   MNXM3 + MNXM727276 + MNXM4290 → MNXM11 + MNXM728294 + MNXM2321  (cytosol_2)
   Genes: HLX44_RS19720

15215. MNXR101668_c2
   H2O + MNXM8 + MNXM727276 + MNXM305 → MNXM1 + MNXM10 + MNXM60 + MNXM1106156  (cytosol_2)
   Genes: HLX44_RS00445 or HLX44_RS05085 or HLX44_RS04540 or HLX44_RS14085 or HLX44_RS14805 or HLX44_RS16870 or HLX44_RS19465 or HLX44_RS21550 or HLX44_RS22855

15216. MNXR152122_c2_r
   3 MNXM1 + 2 MNXM10 + MNXM1104890 → H2O + 2 MNXM8 + MNXM1104702  (cytosol_2)
   Genes: HLX44_RS09705 or HLX44_RS15730

15217. MNXR144715_c2
   MNXM1104702 + MNXM7960 → MNXM1102128 + MNXM7539  (cytosol_2)
   Genes: HLX44_RS21040

15218. MNXR144710_c2
   MNXM2902 + MNXM1104702 → MNXM1102128 + MNXM7541  (cytosol_2)
   Genes: HLX44_RS21040

15219. MNXR146427_c2
   MNXM8 + MNXM739346 → MNXM1 + MNXM10 + MNXM740871  (cytosol_2)

15220. MNXR146927_c2_r
   3 MNXM1 + 2 MNXM10 + MNXM740283 → H2O + 2 MNXM8 + MNXM1104529  (cytosol_2)
   Genes: HLX44_RS20525

15221. MNXR136304_c2
   24 MNXM1104529 + MNXM5827 → 24 MNXM1102128 + MNXM8894  (cytosol_2)
   Genes: HLX44_RS09675

15222. MNXR136308_c2
   24 MNXM1104529 + MNXM5797 → 24 MNXM1102128 + MNXM8777  (cytosol_2)
   Genes: HLX44_RS09675

15223. MNXR146426_c2
   MNXM8 + MNXM739347 → MNXM1 + MNXM10 + MNXM740870  (cytosol_2)
   Genes: HLX44_RS07930

15224. MNXR188816_c2_r
   MNXM1 + MNXM10 + MNXM20 + MNXM1106164 → H2O + MNXM8 + MNXM735171  (cytosol_2)
   Genes: HLX44_RS19270

15225. MNXR188816_c2
   H2O + MNXM8 + MNXM735171 → MNXM1 + MNXM10 + MNXM20 + MNXM1106164  (cytosol_2)
   Genes: HLX44_RS19270

15226. MNXR146382_c2_r
   MNXM1 + MNXM10 + MNXM729613 → MNXM8 + MNXM736685  (cytosol_2)
   Genes: HLX44_RS03215

15227. MNXR146382_c2
   MNXM8 + MNXM736685 → MNXM1 + MNXM10 + MNXM729613  (cytosol_2)
   Genes: HLX44_RS03215

15228. MNXR147097_c2_r
   3 MNXM1 + 2 MNXM10 + MNXM732694 → H2O + 2 MNXM8 + MNXM1104188  (cytosol_2)
   Genes: HLX44_RS09705 or HLX44_RS15730

15229. MNXR147097_c2
   H2O + 2 MNXM8 + MNXM1104188 → 3 MNXM1 + 2 MNXM10 + MNXM732694  (cytosol_2)
   Genes: HLX44_RS09705 or HLX44_RS15730

15230. MNXR190916_c2_r
   MNXM1 + MNXM10 + MNXM281 → MNXM8 + MNXM1103936  (cytosol_2)
   Genes: HLX44_RS00800 and HLX44_RS02480 or HLX44_RS10640 or HLX44_RS18100 or HLX44_RS19940

15231. MNXR144502_c2
   MNXM3 + MNXM741173 + MNXM1103936 → MNXM1 + MNXM40333 + MNXM9 + MNXM1103840  (cytosol_2)
   Genes: HLX44_RS15250

15232. MNXR192175_c2
   MNXM1 + MNXM1092836 + MNXM1105937 → MNXM1105762 + MNXM1104631  (cytosol_2)

15233. MNXR153436_c2_r
   H2O + MNXM1104631 → MNXM1104681  (cytosol_2)
   Genes: HLX44_RS12195 or HLX44_RS14625 or HLX44_RS14975

15234. MNXR188203_c2_r
   MNXM8 + MNXM1104681 → MNXM1 + MNXM10 + MNXM1104685  (cytosol_2)
   Genes: HLX44_RS06395

15235. MNXR191943_c2_r
   MNXM1 + MNXM10 + MNXM1108073 → MNXM9 + MNXM8 + MNXM739946  (cytosol_2)
   Genes: HLX44_RS05735 or HLX44_RS08200

15236. MNXR152015_c2
   MNXM733314 + MNXM739946 → MNXM1104056 + MNXM186  (cytosol_2)
   Genes: HLX44_RS15570

15237. MNXR152015_c2_r
   MNXM1104056 + MNXM186 → MNXM733314 + MNXM739946  (cytosol_2)
   Genes: HLX44_RS15570

15238. MNXR112107_c2
   MNXM733314 + MNXM739946 → MNXM258 + MNXM1107898  (cytosol_2)
   Genes: HLX44_RS13890

15239. MNXR191977_c2_r
   MNXM1107898 → MNXM1105857  (cytosol_2)
   Genes: HLX44_RS09830 or HLX44_RS14775

15240. MNXR191977_c2
   MNXM1105857 → MNXM1107898  (cytosol_2)
   Genes: HLX44_RS09830 or HLX44_RS14775

15241. MNXR191975_c2_r
   MNXM1107898 → MNXM1105858  (cytosol_2)
   Genes: HLX44_RS18530

15242. MNXR180438_c2
   H2O + MNXM1105858 → MNXM9 + MNXM1105941  (cytosol_2)
   Genes: HLX44_RS16985

15243. MNXR146176_c2
   MNXM9 + MNXM647 → MNXM1108138 + MNXM733114  (cytosol_2)
   Genes: HLX44_RS00620 or HLX44_RS01675

15244. MNXR153408_c2_r
   MNXM158 + MNXM1108138 → MNXM9 + MNXM492  (cytosol_2)
   Genes: HLX44_RS19595

15245. MNXR146182_c2
   MNXM9 + MNXM935 → MNXM732487 + MNXM1108138  (cytosol_2)
   Genes: HLX44_RS00620 or HLX44_RS01675

15246. MNXR146176_c2_r
   MNXM1108138 + MNXM733114 → MNXM9 + MNXM647  (cytosol_2)
   Genes: HLX44_RS00620 or HLX44_RS01675

15247. MNXR153330_c2
   MNXM3 + MNXM647 → MNXM1 + MNXM40333 + MNXM736654  (cytosol_2)
   Genes: HLX44_RS21160

15248. MNXR145853_c2
   MNXM1 + MNXM738702 + MNXM735438 + MNXM730484 → H2O + MNXM5 + MNXM1103845  (cytosol_2)
   Genes: HLX44_RS10585 or HLX44_RS13630 or HLX44_RS16790

15249. MNXR189056_c2
   MNXM8 + MNXM1103845 → MNXM1 + MNXM10 + MNXM1174  (cytosol_2)
   Genes: HLX44_RS15390

15250. MNXR153111_c2_r
   MNXM1 + MNXM10 + MNXM1104300 → MNXM8 + MNXM727276 + MNXM1017  (cytosol_2)
   Genes: HLX44_RS17875

15251. MNXR190690_c2
   MNXM727276 + MNXM1872 → H2O + MNXM1104266 + MNXM480  (cytosol_2)
   Genes: HLX44_RS02310

15252. MNXR145335_c2
   MNXM1104266 + MNXM729261 → MNXM727276 + MNXM1105946  (cytosol_2)
   Genes: HLX44_RS06400 and HLX44_RS13935

15253. MNXR145335_c2_r
   MNXM727276 + MNXM1105946 → MNXM1104266 + MNXM729261  (cytosol_2)
   Genes: HLX44_RS06400 and HLX44_RS13935

15254. MNXR190503_c2
   MNXM1104266 + MNXM1104435 → MNXM727276 + MNXM1103776  (cytosol_2)
   Genes: HLX44_RS06400 and HLX44_RS13935

15255. MNXR95202_c2_r
   MNXM727276 + MNXM1103776 → MNXM1104266 + MNXM164739  (cytosol_2)
   Genes: HLX44_RS06400

15256. MNXR152741_c2
   MNXM1104266 + MNXM738259 → MNXM1106093 + MNXM96075  (cytosol_2)
   Genes: HLX44_RS08275 and HLX44_RS08280 and HLX44_RS14630 or HLX44_RS18790

15257. MNXR135538_c2
   18 MNXM1 + 11 MNXM738702 + MNXM1104266 + 8 MNXM1106093 + MNXM1102072 → 6 H2O + 11 MNXM5 + 8 MNXM13 + 9 MNXM727276 + MNXM1102167 + MNXM3587  (cytosol_2)
   Genes: HLX44_RS01945 or HLX44_RS01940 or HLX44_RS01940 or HLX44_RS01940 or HLX44_RS01950 or HLX44_RS01950 or HLX44_RS01950 or HLX44_RS04715 or HLX44_RS04705 or HLX44_RS04705 or HLX44_RS04710 or HLX44_RS04710 or HLX44_RS06945 or HLX44_RS06950 or HLX44_RS15970 or HLX44_RS16270 or HLX44_RS16270 or HLX44_RS16275 or HLX44_RS16275 or HLX44_RS16280 or HLX44_RS16280 or HLX44_RS16310 or HLX44_RS16315 or HLX44_RS21920 or HLX44_RS21925 or HLX44_RS21925

15258. MNXR99642_c2
   MNXM1 + MNXM5 + 2 MNXM169 → MNXM738702 + 2 MNXM178  (cytosol_2)
   Genes: HLX44_RS06815 or HLX44_RS10720

15259. MNXR135089_c2_r
   MNXM23 + MNXM727276 + 2 MNXM178 → MNXM1 + MNXM13 + MNXM1104266 + 2 MNXM169  (cytosol_2)

15260. MNXR110937_c2
   3 MNXM1 + MNXM738702 + MNXM1104266 + 3 MNXM1106093 → H2O + MNXM5 + 3 MNXM13 + 4 MNXM727276 + MNXM2093  (cytosol_2)
   Genes: HLX44_RS16285

15261. MNXR147860_c2
   MNXM5 + MNXM740827 → MNXM1 + MNXM738702 + MNXM733553  (cytosol_2)
   Genes: HLX44_RS10420

15262. MNXR145851_c2
   MNXM1 + MNXM738702 + MNXM735438 + MNXM730486 → H2O + MNXM5 + MNXM1104088  (cytosol_2)
   Genes: HLX44_RS10585 or HLX44_RS13630 or HLX44_RS16790

15263. MNXR95038_c2
   MNXM5 + MNXM732410 → MNXM738702 + MNXM13 + MNXM730540  (cytosol_2)
   Genes: HLX44_RS01945 or HLX44_RS04710

15264. MNXR102006_c2
   MNXM738702 + MNXM735438 + MNXM739527 → H2O + MNXM5 + MNXM727823  (cytosol_2)
   Genes: HLX44_RS16725

15265. MNXR111838_c2
   H2O + MNXM5 + MNXM2968 → 2 MNXM1 + MNXM738702 + MNXM5656  (cytosol_2)
   Genes: HLX44_RS00445 or HLX44_RS05085 or HLX44_RS04540 or HLX44_RS14085 or HLX44_RS16870 or HLX44_RS19465 or HLX44_RS21550 or HLX44_RS22855

15266. MNXR95085_c2
   MNXM1 + MNXM166598 → MNXM13 + MNXM3508  (cytosol_2)
   Genes: HLX44_RS03965

15267. MNXR95086_c2
   MNXM735438 + MNXM3508 → MNXM729302 + MNXM732620 + MNXM9072  (cytosol_2)
   Genes: HLX44_RS00445 or HLX44_RS01270 or HLX44_RS02065 or HLX44_RS01945 or HLX44_RS01940 or HLX44_RS01940 or HLX44_RS01950 or HLX44_RS03615 or HLX44_RS03490 or HLX44_RS03485 or HLX44_RS02660 or HLX44_RS02730 or HLX44_RS02735 or HLX44_RS03115 or HLX44_RS03090 or HLX44_RS04715 or HLX44_RS05085 or HLX44_RS05320 or HLX44_RS04355 or HLX44_RS04540 or HLX44_RS04705 or HLX44_RS04705 or HLX44_RS04710 or HLX44_RS04710 or HLX44_RS06400 or HLX44_RS06110 or HLX44_RS05550 or HLX44_RS05895 or HLX44_RS07445 or HLX44_RS06945 or HLX44_RS06950 or HLX44_RS08935 or HLX44_RS08660 or HLX44_RS08655 or HLX44_RS08610 or HLX44_RS08420 or HLX44_RS09680 or HLX44_RS09685 or HLX44_RS09695 or HLX44_RS09720 or HLX44_RS09710 or HLX44_RS10585 or HLX44_RS10335 or HLX44_RS10215 or HLX44_RS10420 or HLX44_RS11580 or HLX44_RS11810 or HLX44_RS13630 or HLX44_RS13920 or HLX44_RS14085 or HLX44_RS14600 or HLX44_RS14470 or HLX44_RS15130 or HLX44_RS15625 or HLX44_RS16270 or HLX44_RS16270 or HLX44_RS16275 or HLX44_RS16275 or HLX44_RS16280 or HLX44_RS16310 or HLX44_RS16315 or HLX44_RS16870 or HLX44_RS16725 or HLX44_RS16790 or HLX44_RS17015 or HLX44_RS18380 or HLX44_RS18195 or HLX44_RS19465 or HLX44_RS19730 or HLX44_RS20545 or HLX44_RS21550 or HLX44_RS21890 or HLX44_RS21920 or HLX44_RS21925 or HLX44_RS21965 or HLX44_RS22855 and HLX44_RS01940 or HLX44_RS01950 or HLX44_RS01950 or HLX44_RS01950 or HLX44_RS15970 and HLX44_RS04660 and HLX44_RS08690 or HLX44_RS15015 or HLX44_RS15010 and HLX44_RS09360 and HLX44_RS11060 or HLX44_RS16585 or HLX44_RS16355 and HLX44_RS14985 and HLX44_RS15980 and HLX44_RS21205 and HLX44_RS21200 or HLX44_RS06985

15268. MNXR145813_c2_r
   MNXM729302 + MNXM733981 → 2 H2O + MNXM1 + MNXM5613  (cytosol_2)
   Genes: HLX44_RS15625

15269. MNXR146717_c2
   4 MNXM1 + MNXM726770 → 4 MNXM13 + MNXM1322  (cytosol_2)
   Genes: HLX44_RS19785

15270. MNXR109366_c2
   MNXM1 + MNXM2588 → MNXM13 + MNXM2328  (cytosol_2)
   Genes: HLX44_RS10945

15271. MNXR151732_c2
   3 MNXM1 + MNXM729938 → MNXM727804  (cytosol_2)
   Genes: HLX44_RS16820

15272. MNXR151732_c2_r
   MNXM727804 → 3 MNXM1 + MNXM729938  (cytosol_2)
   Genes: HLX44_RS16820

15273. MNXR151632_c2
   MNXM1 + MNXM736138 → MNXM13 + MNXM1103979  (cytosol_2)
   Genes: HLX44_RS14080

15274. MNXR134580_c2
   H2O + MNXM1 + MNXM1545 → MNXM13 + MNXM729302 + MNXM117  (cytosol_2)
   Genes: HLX44_RS13740

15275. MNXR105149_c2
   MNXM3 + MNXM60 + MNXM117 → MNXM1 + MNXM40333 + MNXM9 + MNXM1122  (cytosol_2)
   Genes: HLX44_RS03835 or HLX44_RS07990 and HLX44_RS05225 and HLX44_RS14610 or HLX44_RS17055 or HLX44_RS18975

15276. MNXR145174_c2
   2 MNXM1 + MNXM738702 + MNXM1103802 → MNXM5 + MNXM162788  (cytosol_2)
   Genes: HLX44_RS13930

15277. MNXR147976_c2
   MNXM162788 → H2O + MNXM1104270  (cytosol_2)
   Genes: HLX44_RS12195

15278. MNXR147976_c2_r
   H2O + MNXM1104270 → MNXM162788  (cytosol_2)
   Genes: HLX44_RS12195

15279. MNXR118585_c2
   H2O + MNXM162788 → MNXM1 + MNXM727276 + MNXM1104965  (cytosol_2)
   Genes: HLX44_RS11980

15280. MNXR110325_c2
   MNXM1 + MNXM738702 + MNXM727079 → H2O + MNXM5 + MNXM734430  (cytosol_2)
   Genes: HLX44_RS03785 or HLX44_RS13355

15281. MNXR173084_c2
   MNXM5 + MNXM3963 → MNXM738702 + MNXM20 + MNXM13  (cytosol_2)
   Genes: HLX44_RS08240

15282. MNXR104301_c2
   MNXM20 + MNXM729177 → MNXM741173 + MNXM1563  (cytosol_2)

15283. MNXR162393_c2
   MNXM741173 + MNXM541 → MNXM20 + MNXM1094062  (cytosol_2)
   Genes: HLX44_RS12290

15284. MNXR162386_c2
   H2O + MNXM1094062 → MNXM9 + MNXM737787  (cytosol_2)
   Genes: HLX44_RS05525

15285. MNXR146410_c2
   MNXM737787 → MNXM23 + MNXM729302  (cytosol_2)
   Genes: HLX44_RS07815 and HLX44_RS07820

15286. MNXR134416_c2_r
   MNXM23 + MNXM732376 → MNXM1105732 + MNXM305  (cytosol_2)
   Genes: HLX44_RS16810

15287. MNXR154652_c2_r
   MNXM1105732 + MNXM142 → H2O + MNXM1092536  (cytosol_2)
   Genes: HLX44_RS19035

15288. MNXR154652_c2
   H2O + MNXM1092536 → MNXM1105732 + MNXM142  (cytosol_2)
   Genes: HLX44_RS19035

15289. MNXR154654_c2_r
   MNXM29 + MNXM1105732 → H2O + MNXM1092540  (cytosol_2)
   Genes: HLX44_RS19035

15290. MNXR154654_c2
   H2O + MNXM1092540 → MNXM29 + MNXM1105732  (cytosol_2)
   Genes: HLX44_RS19035

15291. MNXR137143_c2_r
   MNXM741173 + MNXM1105732 → H2O + MNXM8263  (cytosol_2)
   Genes: HLX44_RS19035

15292. MNXR137143_c2
   H2O + MNXM8263 → MNXM741173 + MNXM1105732  (cytosol_2)
   Genes: HLX44_RS19035

15293. MNXR104504_c2_r
   MNXM1105732 + MNXM392 → MNXM23 + MNXM737787  (cytosol_2)
   Genes: HLX44_RS06615

15294. MNXR145550_c2_r
   MNXM23 + MNXM25 → MNXM1108543  (cytosol_2)
   Genes: HLX44_RS11485

15295. MNXR102136_c2_r
   MNXM23 + MNXM46 → MNXM114347  (cytosol_2)
   Genes: HLX44_RS12570

15296. MNXR102136_c2
   MNXM114347 → MNXM23 + MNXM46  (cytosol_2)
   Genes: HLX44_RS12570

15297. MNXR146939_c2_r
   MNXM23 + MNXM69 → MNXM1106168  (cytosol_2)
   Genes: HLX44_RS17055 or HLX44_RS09850

15298. MNXR146939_c2
   MNXM1106168 → MNXM23 + MNXM69  (cytosol_2)
   Genes: HLX44_RS17055 or HLX44_RS09850

15299. MNXR191124_c2_r
   MNXM25 + MNXM69 → MNXM162  (cytosol_2)
   Genes: HLX44_RS11485

15300. MNXR191124_c2
   MNXM162 → MNXM25 + MNXM69  (cytosol_2)
   Genes: HLX44_RS11485

15301. MNXR146489_c2
   MNXM25 + MNXM731831 → MNXM737340 + MNXM5319  (cytosol_2)
   Genes: HLX44_RS08690 or HLX44_RS15015 or HLX44_RS15010

15302. MNXR99705_c2
   H2O + MNXM737340 → MNXM1107192  (cytosol_2)
   Genes: HLX44_RS06295

15303. MNXR148097_c2
   MNXM1107192 + MNXM1106720 → MNXM1137670 + MNXM736965  (cytosol_2)
   Genes: HLX44_RS06400 or HLX44_RS13935

15304. MNXR148097_c2_r
   MNXM1137670 + MNXM736965 → MNXM1107192 + MNXM1106720  (cytosol_2)
   Genes: HLX44_RS06400 or HLX44_RS13935

15305. MNXR173330_c2
   MNXM1107192 + MNXM1106720 → MNXM1105026 + MNXM736965  (cytosol_2)
   Genes: HLX44_RS06400 or HLX44_RS13935

15306. MNXR173094_c2
   MNXM1105026 → MNXM729613  (cytosol_2)
   Genes: HLX44_RS14310

15307. MNXR146755_c2_r
   MNXM729613 → MNXM1137670  (cytosol_2)
   Genes: HLX44_RS14310

15308. MNXR152137_c2_r
   MNXM1137670 + MNXM729800 → H2O + MNXM730507  (cytosol_2)
   Genes: HLX44_RS02040 or HLX44_RS04635 or HLX44_RS11395 or HLX44_RS11525

15309. MNXR152137_c2
   H2O + MNXM730507 → MNXM1137670 + MNXM729800  (cytosol_2)
   Genes: HLX44_RS02040 or HLX44_RS04635 or HLX44_RS11395 or HLX44_RS11525

15310. MNXR96248_c2_r
   MNXM1137670 + MNXM729800 → H2O + MNXM10816  (cytosol_2)
   Genes: HLX44_RS02040 or HLX44_RS04635 or HLX44_RS11395 or HLX44_RS11525

15311. MNXR96248_c2
   H2O + MNXM10816 → MNXM1137670 + MNXM729800  (cytosol_2)
   Genes: HLX44_RS02040 or HLX44_RS04635 or HLX44_RS11395 or HLX44_RS11525

15312. MNXR103159_c2
   MNXM732620 + MNXM729800 → 2 H2O + MNXM736417  (cytosol_2)
   Genes: HLX44_RS11015 or HLX44_RS11020 or HLX44_RS11385 or HLX44_RS15880

15313. MNXR94792_c2
   MNXM736417 + MNXM732866 → MNXM959  (cytosol_2)
   Genes: HLX44_RS01110

15314. MNXR146810_c2
   MNXM736417 + MNXM490899 → MNXM726277  (cytosol_2)

15315. MNXR146812_c2
   MNXM8 + MNXM726277 → MNXM1 + MNXM10 + MNXM741595  (cytosol_2)
   Genes: HLX44_RS09875

15316. MNXR189677_c2_r
   MNXM1 + MNXM10 + MNXM1102164 → MNXM8 + MNXM1105941  (cytosol_2)
   Genes: HLX44_RS19495

15317. MNXR146499_c2
   MNXM8 + MNXM2011 → MNXM1 + MNXM10 + MNXM728349  (cytosol_2)
   Genes: HLX44_RS06180

15318. MNXR192411_c2_r
   MNXM1 + MNXM10 + MNXM455 → MNXM8 + MNXM1107703  (cytosol_2)
   Genes: HLX44_RS15990

15319. MNXR192411_c2
   MNXM8 + MNXM1107703 → MNXM1 + MNXM10 + MNXM455  (cytosol_2)
   Genes: HLX44_RS15990

15320. MNXR138245_c2_r
   MNXM1 + MNXM10 + MNXM1709 → MNXM8 + MNXM440  (cytosol_2)
   Genes: HLX44_RS09870

15321. MNXR100289_c2
   MNXM8 + 2 MNXM741173 → MNXM1 + MNXM10 + MNXM20 + MNXM37  (cytosol_2)
   Genes: HLX44_RS14520 or HLX44_RS14515

15322. MNXR94902_c2_r
   MNXM1 + MNXM10 + MNXM244 → MNXM8 + MNXM872  (cytosol_2)

15323. MNXR94902_c2
   MNXM8 + MNXM872 → MNXM1 + MNXM10 + MNXM244  (cytosol_2)

15324. MNXR100066_c2_r
   MNXM1 + MNXM10 + MNXM1024 → MNXM8 + MNXM1277  (cytosol_2)
   Genes: HLX44_RS16950 or HLX44_RS18845 or HLX44_RS19965

15325. MNXR100066_c2
   MNXM8 + MNXM1277 → MNXM1 + MNXM10 + MNXM1024  (cytosol_2)
   Genes: HLX44_RS16950 or HLX44_RS18845 or HLX44_RS19965

15326. MNXR135305_c2
   MNXM1 + MNXM1103447 + MNXM1024 → MNXM13 + MNXM738205  (cytosol_2)
   Genes: HLX44_RS18835 or HLX44_RS19975 and HLX44_RS18840

15327. MNXR135216_c2_r
   MNXM727276 + MNXM738205 → MNXM1105985 + MNXM1277  (cytosol_2)
   Genes: HLX44_RS18830

15328. MNXR190920_c2
   MNXM1105985 + MNXM1277 → MNXM727276 + MNXM9096  (cytosol_2)
   Genes: HLX44_RS18830

15329. MNXR109642_c2
   MNXM727276 + MNXM735308 → MNXM1 + MNXM1104266 + MNXM1104318  (cytosol_2)
   Genes: HLX44_RS06400 and HLX44_RS13935

15330. MNXR111417_c2
   MNXM1 + MNXM1104266 + MNXM5523 → MNXM26 + MNXM738113  (cytosol_2)
   Genes: HLX44_RS00690 and HLX44_RS00695

15331. MNXR108580_c2_r
   MNXM26 + MNXM3159 → MNXM1 + MNXM1104266 + MNXM1101251  (cytosol_2)
   Genes: HLX44_RS10945

15332. MNXR111769_c2
   MNXM8 + MNXM1101251 → MNXM1 + MNXM10 + MNXM20  (cytosol_2)
   Genes: HLX44_RS01435

15333. MNXR107157_c2_r
   MNXM1 + MNXM10 + MNXM461 → MNXM8 + MNXM740330  (cytosol_2)
   Genes: HLX44_RS10420

15334. MNXR107157_c2
   MNXM8 + MNXM740330 → MNXM1 + MNXM10 + MNXM461  (cytosol_2)
   Genes: HLX44_RS10420

15335. MNXR107167_c2_r
   MNXM1 + MNXM10 + MNXM734590 → MNXM8 + MNXM1107139  (cytosol_2)
   Genes: HLX44_RS10715 or HLX44_RS21555

15336. MNXR107167_c2
   MNXM8 + MNXM1107139 → MNXM1 + MNXM10 + MNXM734590  (cytosol_2)
   Genes: HLX44_RS10715 or HLX44_RS21555

15337. MNXR97842_c2_r
   2 MNXM1 + MNXM10 + MNXM1407 → H2O + MNXM8 + MNXM258  (cytosol_2)
   Genes: HLX44_RS05735 or HLX44_RS08200

15338. MNXR97218_c2
   H2O + MNXM73 + MNXM258 → MNXM9 + MNXM1219  (cytosol_2)
   Genes: HLX44_RS08505

15339. MNXR153354_c2
   MNXM1219 → MNXM9 + MNXM736874  (cytosol_2)
   Genes: HLX44_RS01245

15340. MNXR153359_c2
   MNXM736874 → H2O + MNXM611  (cytosol_2)
   Genes: HLX44_RS11550 or HLX44_RS19040 or HLX44_RS21325

15341. MNXR146568_c2
   MNXM9 + MNXM420 → MNXM1108138 + MNXM386  (cytosol_2)
   Genes: HLX44_RS19595

15342. MNXR146182_c2_r
   MNXM732487 + MNXM1108138 → MNXM9 + MNXM935  (cytosol_2)
   Genes: HLX44_RS00620 or HLX44_RS01675

15343. MNXR97464_c2
   MNXM3 + MNXM935 → MNXM1 + MNXM40333 + MNXM1922  (cytosol_2)
   Genes: HLX44_RS21160

15344. MNXR102031_c2
   H2O + MNXM1922 → MNXM9 + MNXM935  (cytosol_2)

15345. MNXR188678_c2
   MNXM9 + MNXM1101283 → MNXM1 + MNXM216 + MNXM1103205  (cytosol_2)
   Genes: HLX44_RS00620

15346. MNXR110326_c2
   MNXM1 + MNXM738702 + MNXM3639 → H2O + MNXM5 + MNXM114386  (cytosol_2)
   Genes: HLX44_RS03785 or HLX44_RS13355

15347. MNXR192435_c2
   MNXM5 + MNXM1105855 → MNXM1 + MNXM738702 + MNXM1104491  (cytosol_2)
   Genes: HLX44_RS02015

15348. MNXR191105_c2_r
   MNXM1 + MNXM738702 + MNXM1104491 → MNXM5 + MNXM1105856  (cytosol_2)
   Genes: HLX44_RS02015

15349. MNXR136808_c2_r
   MNXM1105856 → MNXM1106068  (cytosol_2)
   Genes: HLX44_RS11840

15350. MNXR152166_c2
   MNXM1101474 + MNXM1106068 → MNXM11 + MNXM1104702  (cytosol_2)
   Genes: HLX44_RS09745 and HLX44_RS03515

15351. MNXR173194_c2
   MNXM5 + MNXM737068 → MNXM1 + MNXM738702 + MNXM146363  (cytosol_2)
   Genes: HLX44_RS10420

15352. MNXR134053_c2
   MNXM146363 → MNXM731281  (cytosol_2)
   Genes: HLX44_RS14310

15353. MNXR146751_c2_r
   MNXM731281 → MNXM169454  (cytosol_2)
   Genes: HLX44_RS14310 or HLX44_RS19505

15354. MNXR146765_c2_r
   MNXM1 + MNXM10 + MNXM731281 → MNXM8 + MNXM737068  (cytosol_2)
   Genes: HLX44_RS03215

15355. MNXR146765_c2
   MNXM8 + MNXM737068 → MNXM1 + MNXM10 + MNXM731281  (cytosol_2)
   Genes: HLX44_RS03215

15356. MNXR151636_c2_r
   MNXM1 + MNXM10 + MNXM727819 → MNXM8 + MNXM740330  (cytosol_2)
   Genes: HLX44_RS09870

15357. MNXR151636_c2
   MNXM8 + MNXM740330 → MNXM1 + MNXM10 + MNXM727819  (cytosol_2)
   Genes: HLX44_RS09870

15358. MNXR189650_c2_r
   MNXM1 + MNXM10 + MNXM1103802 → MNXM8 + MNXM1105912  (cytosol_2)
   Genes: HLX44_RS06395 or HLX44_RS13930

15359. MNXR108069_c2
   MNXM1105912 → MNXM162788  (cytosol_2)

15360. MNXR108069_c2_r
   MNXM162788 → MNXM1105912  (cytosol_2)

15361. MNXR192124_c2
   MNXM1105912 → H2O + MNXM1104270  (cytosol_2)
   Genes: HLX44_RS14975 and HLX44_RS16325

15362. MNXR189010_c2_r
   MNXM1104270 → MNXM2159  (cytosol_2)

15363. MNXR189010_c2
   MNXM2159 → MNXM1104270  (cytosol_2)

15364. MNXR100097_c2
   MNXM8 + 2 MNXM490899 → MNXM1 + MNXM10 + MNXM729383  (cytosol_2)
   Genes: HLX44_RS16950

15365. MNXR145204_c2_r
   MNXM1 + MNXM10 + MNXM305 → MNXM8 + MNXM1105919  (cytosol_2)

15366. MNXR145204_c2
   MNXM8 + MNXM1105919 → MNXM1 + MNXM10 + MNXM305  (cytosol_2)

15367. MNXR146215_c2_r
   2 MNXM1 + MNXM10 + MNXM1107683 → H2O + MNXM8 + MNXM1105990  (cytosol_2)
   Genes: HLX44_RS00445 or HLX44_RS05085 or HLX44_RS04540 or HLX44_RS14085 or HLX44_RS16870 or HLX44_RS19465 or HLX44_RS21550 or HLX44_RS22855

15368. MNXR146215_c2
   H2O + MNXM8 + MNXM1105990 → 2 MNXM1 + MNXM10 + MNXM1107683  (cytosol_2)
   Genes: HLX44_RS00445 or HLX44_RS05085 or HLX44_RS04540 or HLX44_RS14085 or HLX44_RS16870 or HLX44_RS19465 or HLX44_RS21550 or HLX44_RS22855

15369. MNXR189842_c2_r
   MNXM1 + MNXM10 + MNXM1105990 → MNXM8 + MNXM1102094  (cytosol_2)
   Genes: HLX44_RS15390

15370. MNXR189842_c2
   MNXM8 + MNXM1102094 → MNXM1 + MNXM10 + MNXM1105990  (cytosol_2)
   Genes: HLX44_RS15390

15371. MNXR97399_c2_r
   MNXM1 + MNXM10 + MNXM617 → MNXM8 + MNXM281  (cytosol_2)
   Genes: HLX44_RS00800 and HLX44_RS02480 or HLX44_RS10640 or HLX44_RS18100 or HLX44_RS19940

15372. MNXR145755_c2
   H2O + MNXM8 → 2 MNXM1 + MNXM728294 + MNXM355  (cytosol_2)
   Genes: HLX44_RS15265 or HLX44_RS15380

15373. MNXR110394_c2
   MNXM1 + MNXM738702 + MNXM2221 → H2O + MNXM5 + MNXM740627  (cytosol_2)
   Genes: HLX44_RS03785 or HLX44_RS13355

15374. MNXR173195_c2
   MNXM5 + MNXM737068 → MNXM1 + MNXM738702 + MNXM5071  (cytosol_2)
   Genes: HLX44_RS10420

15375. MNXR151576_c2
   MNXM1 + MNXM20 + MNXM799 → MNXM13 + MNXM23 + MNXM727528  (cytosol_2)
   Genes: HLX44_RS09070

15376. MNXR148517_c2
   MNXM727528 → H2O + MNXM1212  (cytosol_2)
   Genes: HLX44_RS09050

15377. MNXR110713_c2
   MNXM1 + MNXM738702 + MNXM735438 + MNXM2408 → H2O + MNXM5 + MNXM3390  (cytosol_2)
   Genes: HLX44_RS10380

15378. MNXR173234_c2
   MNXM5 + MNXM740330 → MNXM1 + MNXM738702 + MNXM730690  (cytosol_2)
   Genes: HLX44_RS10420

15379. MNXR110714_c2
   MNXM1 + MNXM738702 + MNXM735438 + MNXM2408 → H2O + MNXM5 + MNXM2885  (cytosol_2)
   Genes: HLX44_RS10380

15380. MNXR173235_c2
   MNXM5 + MNXM740330 → MNXM1 + MNXM738702 + MNXM735718  (cytosol_2)
   Genes: HLX44_RS10420

15381. MNXR110733_c2
   MNXM1 + MNXM738702 + MNXM735438 + MNXM5417 → H2O + MNXM5 + MNXM5418  (cytosol_2)
   Genes: HLX44_RS10380

15382. MNXR191205_c2
   MNXM5 + MNXM162 → MNXM1 + MNXM738702 + MNXM1093495  (cytosol_2)
   Genes: HLX44_RS08240

15383. MNXR191204_c2_r
   MNXM1 + MNXM738702 + MNXM1093495 → MNXM5 + MNXM89661  (cytosol_2)
   Genes: HLX44_RS08240

15384. MNXR173259_c2
   MNXM5 + MNXM3963 → MNXM1 + MNXM738702 + MNXM1093495  (cytosol_2)
   Genes: HLX44_RS08240

15385. MNXR191205_c2_r
   MNXM1 + MNXM738702 + MNXM1093495 → MNXM5 + MNXM162  (cytosol_2)
   Genes: HLX44_RS08240

15386. MNXR115984_c2
   MNXM8 + MNXM162 → MNXM10 + MNXM20 + MNXM13  (cytosol_2)
   Genes: HLX44_RS09510

15387. MNXR107413_c2_r
   MNXM1 + MNXM732880 + MNXM10 → MNXM8 + MNXM1118  (cytosol_2)
   Genes: HLX44_RS10715 or HLX44_RS21555

15388. MNXR107413_c2
   MNXM8 + MNXM1118 → MNXM1 + MNXM732880 + MNXM10  (cytosol_2)
   Genes: HLX44_RS10715 or HLX44_RS21555

15389. MNXR146787_c2_r
   MNXM1 + MNXM10 + MNXM741173 + MNXM741240 → H2O + MNXM8 + MNXM735171  (cytosol_2)

15390. MNXR146787_c2
   H2O + MNXM8 + MNXM735171 → MNXM1 + MNXM10 + MNXM741173 + MNXM741240  (cytosol_2)

15391. MNXR195417_c2_r
   MNXM1 + MNXM10 + MNXM1467 → MNXM8 + MNXM1137655  (cytosol_2)
   Genes: HLX44_RS16625

15392. MNXR150554_c2
   MNXM8 + MNXM727276 + MNXM1137655 → MNXM1 + MNXM10 + MNXM1104266 + MNXM75  (cytosol_2)
   Genes: HLX44_RS16950 or HLX44_RS18845 or HLX44_RS19965 and HLX44_RS18835 or HLX44_RS19975 and HLX44_RS19980

15393. MNXR195419_c2_r
   MNXM1 + MNXM10 + MNXM1137655 → MNXM8 + MNXM3413  (cytosol_2)
   Genes: HLX44_RS15430 or HLX44_RS16625

15394. MNXR195419_c2
   MNXM8 + MNXM3413 → MNXM1 + MNXM10 + MNXM1137655  (cytosol_2)
   Genes: HLX44_RS15430 or HLX44_RS16625

15395. MNXR153104_c2_r
   MNXM1 + MNXM10 + MNXM416 → MNXM8 + MNXM737082  (cytosol_2)
   Genes: HLX44_RS12105

15396. MNXR153104_c2
   MNXM8 + MNXM737082 → MNXM1 + MNXM10 + MNXM416  (cytosol_2)
   Genes: HLX44_RS12105

15397. MNXR152942_c2_r
   MNXM1 + MNXM10 + MNXM310 → MNXM8 + MNXM732881  (cytosol_2)
   Genes: HLX44_RS10420

15398. MNXR152942_c2
   MNXM8 + MNXM732881 → MNXM1 + MNXM10 + MNXM310  (cytosol_2)
   Genes: HLX44_RS10420

15399. MNXR152947_c2_r
   MNXM1 + MNXM10 + MNXM737266 → H2O + MNXM8 + MNXM473  (cytosol_2)
   Genes: HLX44_RS00445 or HLX44_RS05085 or HLX44_RS04540 or HLX44_RS14085 or HLX44_RS16870 or HLX44_RS19465 or HLX44_RS21550 or HLX44_RS22855

15400. MNXR100782_c2
   MNXM8 + MNXM89661 → MNXM10 + MNXM20 + MNXM13  (cytosol_2)
   Genes: HLX44_RS08240 or HLX44_RS09510 or HLX44_RS15150

15401. MNXR146500_c2_r
   MNXM1 + MNXM10 + MNXM728348 → MNXM8 + MNXM2011  (cytosol_2)
   Genes: HLX44_RS06180

15402. MNXR146500_c2
   MNXM8 + MNXM2011 → MNXM1 + MNXM10 + MNXM728348  (cytosol_2)
   Genes: HLX44_RS06180

15403. MNXR105348_c2_r
   2 MNXM1 + MNXM10 + MNXM850 → H2O + MNXM8 + MNXM4270  (cytosol_2)
   Genes: HLX44_RS00445 or HLX44_RS05085 or HLX44_RS04540 or HLX44_RS14085 or HLX44_RS16870 or HLX44_RS19465 or HLX44_RS21550 or HLX44_RS22855

15404. MNXR105348_c2
   H2O + MNXM8 + MNXM4270 → 2 MNXM1 + MNXM10 + MNXM850  (cytosol_2)
   Genes: HLX44_RS00445 or HLX44_RS05085 or HLX44_RS04540 or HLX44_RS14085 or HLX44_RS16870 or HLX44_RS19465 or HLX44_RS21550 or HLX44_RS22855

15405. MNXR95004_c2_r
   2 MNXM1 + MNXM10 + MNXM735208 → H2O + MNXM8 + MNXM479  (cytosol_2)
   Genes: HLX44_RS00445 or HLX44_RS05085 or HLX44_RS04540 or HLX44_RS14085 or HLX44_RS16870 or HLX44_RS19465 or HLX44_RS21550 or HLX44_RS22855

15406. MNXR108795_c2_r
   MNXM1 + MNXM10 + MNXM479 → MNXM8 + MNXM4964  (cytosol_2)
   Genes: HLX44_RS15390

15407. MNXR108795_c2
   MNXM8 + MNXM4964 → MNXM1 + MNXM10 + MNXM479  (cytosol_2)
   Genes: HLX44_RS15390

15408. MNXR151464_c2_r
   2 MNXM1 + MNXM10 + MNXM730246 → H2O + MNXM8 + MNXM726701  (cytosol_2)
   Genes: HLX44_RS00445 or HLX44_RS05085 or HLX44_RS04540 or HLX44_RS14085 or HLX44_RS16870 or HLX44_RS21550 or HLX44_RS22855

15409. MNXR151464_c2
   H2O + MNXM8 + MNXM726701 → 2 MNXM1 + MNXM10 + MNXM730246  (cytosol_2)
   Genes: HLX44_RS00445 or HLX44_RS05085 or HLX44_RS04540 or HLX44_RS14085 or HLX44_RS16870 or HLX44_RS21550 or HLX44_RS22855

15410. MNXR107839_c2_r
   2 MNXM1 + MNXM10 + MNXM2422 → H2O + MNXM8 + MNXM2716  (cytosol_2)
   Genes: HLX44_RS00445 or HLX44_RS05085 or HLX44_RS04540 or HLX44_RS14085 or HLX44_RS14805 or HLX44_RS16870 or HLX44_RS19465 or HLX44_RS21550 or HLX44_RS22855

15411. MNXR107839_c2
   H2O + MNXM8 + MNXM2716 → 2 MNXM1 + MNXM10 + MNXM2422  (cytosol_2)
   Genes: HLX44_RS00445 or HLX44_RS05085 or HLX44_RS04540 or HLX44_RS14085 or HLX44_RS14805 or HLX44_RS16870 or HLX44_RS19465 or HLX44_RS21550 or HLX44_RS22855

15412. MNXR107840_c2_r
   2 MNXM1 + MNXM10 + MNXM730078 → H2O + MNXM8 + MNXM1593  (cytosol_2)
   Genes: HLX44_RS00445 or HLX44_RS05085 or HLX44_RS14085 or HLX44_RS16870 or HLX44_RS21550 or HLX44_RS22855

15413. MNXR107840_c2
   H2O + MNXM8 + MNXM1593 → 2 MNXM1 + MNXM10 + MNXM730078  (cytosol_2)
   Genes: HLX44_RS00445 or HLX44_RS05085 or HLX44_RS14085 or HLX44_RS16870 or HLX44_RS21550 or HLX44_RS22855

15414. MNXR134334_c2_r
   MNXM1 + MNXM10 + MNXM1137655 → MNXM8 + MNXM2757  (cytosol_2)
   Genes: HLX44_RS13755

15415. MNXR106779_c2
   MNXM8 + MNXM725944 → MNXM10 + MNXM13 + MNXM159  (cytosol_2)
   Genes: HLX44_RS09510 or HLX44_RS15150

15416. MNXR147964_c2_r
   MNXM1 + MNXM10 + MNXM735455 → MNXM8 + MNXM1281  (cytosol_2)
   Genes: HLX44_RS09380

15417. MNXR147168_c2
   H2O + MNXM8 + MNXM735455 → 2 MNXM1 + MNXM10 + MNXM1107769  (cytosol_2)
   Genes: HLX44_RS09380

15418. MNXR151529_c2_r
   2 MNXM1 + MNXM10 + MNXM268 → H2O + MNXM8 + MNXM741240  (cytosol_2)
   Genes: HLX44_RS01945 and HLX44_RS01940 or HLX44_RS01940 or HLX44_RS01950 or HLX44_RS04705 or HLX44_RS04710 or HLX44_RS06945 or HLX44_RS06950 or HLX44_RS16275 or HLX44_RS16280

15419. MNXR151529_c2
   H2O + MNXM8 + MNXM741240 → 2 MNXM1 + MNXM10 + MNXM268  (cytosol_2)
   Genes: HLX44_RS01945 and HLX44_RS01940 or HLX44_RS01940 or HLX44_RS01950 or HLX44_RS04705 or HLX44_RS04710 or HLX44_RS06945 or HLX44_RS06950 or HLX44_RS16275 or HLX44_RS16280

15420. MNXR101419_c2_r
   MNXM1 + MNXM10 + MNXM1214 → MNXM8 + MNXM739426  (cytosol_2)
   Genes: HLX44_RS04495

15421. MNXR101419_c2
   MNXM8 + MNXM739426 → MNXM1 + MNXM10 + MNXM1214  (cytosol_2)
   Genes: HLX44_RS04495

15422. MNXR100083_c2_r
   2 MNXM1 + MNXM10 + MNXM1312 → H2O + MNXM8 + MNXM1895  (cytosol_2)
   Genes: HLX44_RS00445 or HLX44_RS05085 or HLX44_RS14085 or HLX44_RS16870 or HLX44_RS19465 or HLX44_RS21550 or HLX44_RS22855

15423. MNXR100083_c2
   H2O + MNXM8 + MNXM1895 → 2 MNXM1 + MNXM10 + MNXM1312  (cytosol_2)
   Genes: HLX44_RS00445 or HLX44_RS05085 or HLX44_RS14085 or HLX44_RS16870 or HLX44_RS19465 or HLX44_RS21550 or HLX44_RS22855

15424. MNXR104876_c2_r
   2 MNXM1 + MNXM10 + MNXM738927 → H2O + MNXM8 + MNXM940  (cytosol_2)
   Genes: HLX44_RS00445 or HLX44_RS05085 or HLX44_RS04540 or HLX44_RS14085 or HLX44_RS14805 or HLX44_RS16870 or HLX44_RS19465 or HLX44_RS21550 or HLX44_RS22855

15425. MNXR101019_c2
   H2O + MNXM8 + MNXM909 → 2 MNXM1 + MNXM10 + MNXM731834  (cytosol_2)
   Genes: HLX44_RS00445 or HLX44_RS05085 or HLX44_RS04540 or HLX44_RS14085 or HLX44_RS16870 or HLX44_RS19465 or HLX44_RS21550 or HLX44_RS22855

15426. MNXR94831_c2_r
   2 MNXM1 + MNXM10 + MNXM645 → H2O + MNXM8 + MNXM1401  (cytosol_2)
   Genes: HLX44_RS00445 or HLX44_RS05085 or HLX44_RS04540 or HLX44_RS14085 or HLX44_RS14805 or HLX44_RS16870 or HLX44_RS19465 or HLX44_RS21550 or HLX44_RS22855

15427. MNXR97842_c2
   H2O + MNXM8 + MNXM258 → 2 MNXM1 + MNXM10 + MNXM1407  (cytosol_2)
   Genes: HLX44_RS05735 or HLX44_RS08200

15428. MNXR148249_c2_r
   MNXM1 + MNXM10 + MNXM732894 → MNXM8 + MNXM169484  (cytosol_2)
   Genes: HLX44_RS06110 or HLX44_RS10420

15429. MNXR148249_c2
   MNXM8 + MNXM169484 → MNXM1 + MNXM10 + MNXM732894  (cytosol_2)
   Genes: HLX44_RS06110 or HLX44_RS10420

15430. MNXR192399_c2_r
   MNXM1 + MNXM10 + MNXM1106 → MNXM8 + MNXM1107676  (cytosol_2)
   Genes: HLX44_RS20040

15431. MNXR192399_c2
   MNXM8 + MNXM1107676 → MNXM1 + MNXM10 + MNXM1106  (cytosol_2)
   Genes: HLX44_RS20040

15432. MNXR105358_c2_r
   2 MNXM1 + MNXM10 + MNXM1572 → H2O + MNXM8 + MNXM305  (cytosol_2)
   Genes: HLX44_RS00445 or HLX44_RS05085 or HLX44_RS04540 or HLX44_RS14085 or HLX44_RS14805 or HLX44_RS16870 or HLX44_RS19465 or HLX44_RS21550 or HLX44_RS22855

15433. MNXR105358_c2
   H2O + MNXM8 + MNXM305 → 2 MNXM1 + MNXM10 + MNXM1572  (cytosol_2)
   Genes: HLX44_RS00445 or HLX44_RS05085 or HLX44_RS04540 or HLX44_RS14085 or HLX44_RS14805 or HLX44_RS16870 or HLX44_RS19465 or HLX44_RS21550 or HLX44_RS22855

15434. MNXR151083_c2_r
   3 MNXM1 + MNXM10 + MNXM726803 → H2O + MNXM8 + MNXM730595  (cytosol_2)
   Genes: HLX44_RS00445 or HLX44_RS05085 or HLX44_RS04540 or HLX44_RS14085 or HLX44_RS16870 or HLX44_RS21550 or HLX44_RS22855

15435. MNXR97424_c2
   MNXM8 + MNXM252 → MNXM1 + MNXM10 + MNXM235  (cytosol_2)
   Genes: HLX44_RS07980 and HLX44_RS07985

15436. MNXR97263_c2_r
   MNXM1 + MNXM10 + MNXM3482 → MNXM8 + MNXM3460  (cytosol_2)
   Genes: HLX44_RS09870

15437. MNXR97263_c2
   MNXM8 + MNXM3460 → MNXM1 + MNXM10 + MNXM3482  (cytosol_2)
   Genes: HLX44_RS09870

15438. MNXR145234_c2_r
   MNXM1 + MNXM10 + MNXM733010 → 2 H2O + MNXM8 + MNXM848  (cytosol_2)
   Genes: HLX44_RS00445 or HLX44_RS05085 or HLX44_RS04540 or HLX44_RS14085 or HLX44_RS16870 or HLX44_RS21550 or HLX44_RS22855

15439. MNXR145234_c2
   2 H2O + MNXM8 + MNXM848 → MNXM1 + MNXM10 + MNXM733010  (cytosol_2)
   Genes: HLX44_RS00445 or HLX44_RS05085 or HLX44_RS04540 or HLX44_RS14085 or HLX44_RS16870 or HLX44_RS21550 or HLX44_RS22855

15440. MNXR192167_c2_r
   2 MNXM1 + MNXM10 + MNXM1107209 → H2O + MNXM8 + MNXM1174  (cytosol_2)
   Genes: HLX44_RS00445 or HLX44_RS05085 or HLX44_RS04540 or HLX44_RS14085 or HLX44_RS14805 or HLX44_RS16870 or HLX44_RS19465 or HLX44_RS21550 or HLX44_RS22855

15441. MNXR192167_c2
   H2O + MNXM8 + MNXM1174 → 2 MNXM1 + MNXM10 + MNXM1107209  (cytosol_2)
   Genes: HLX44_RS00445 or HLX44_RS05085 or HLX44_RS04540 or HLX44_RS14085 or HLX44_RS14805 or HLX44_RS16870 or HLX44_RS19465 or HLX44_RS21550 or HLX44_RS22855

15442. MNXR189056_c2_r
   MNXM1 + MNXM10 + MNXM1174 → MNXM8 + MNXM1103845  (cytosol_2)
   Genes: HLX44_RS15390

15443. MNXR107239_c2
   MNXM8 + MNXM984 → MNXM10 + MNXM13 + MNXM263  (cytosol_2)
   Genes: HLX44_RS09510

15444. MNXR109134_c2_r
   MNXM1 + MNXM10 + MNXM1104147 → MNXM8 + MNXM1104176  (cytosol_2)
   Genes: HLX44_RS06395 or HLX44_RS13930

15445. MNXR109134_c2
   MNXM8 + MNXM1104176 → MNXM1 + MNXM10 + MNXM1104147  (cytosol_2)
   Genes: HLX44_RS06395 or HLX44_RS13930

15446. MNXR189058_c2_r
   MNXM1 + MNXM10 + MNXM1104105 → MNXM8 + MNXM1106013  (cytosol_2)
   Genes: HLX44_RS06395 or HLX44_RS13930

15447. MNXR189058_c2
   MNXM8 + MNXM1106013 → MNXM1 + MNXM10 + MNXM1104105  (cytosol_2)
   Genes: HLX44_RS06395 or HLX44_RS13930

15448. MNXR94833_c2_r
   MNXM1 + MNXM10 + MNXM1633 → MNXM8 + MNXM2931  (cytosol_2)
   Genes: HLX44_RS15390

15449. MNXR94833_c2
   MNXM8 + MNXM2931 → MNXM1 + MNXM10 + MNXM1633  (cytosol_2)
   Genes: HLX44_RS15390

15450. MNXR94840_c2_r
   2 MNXM1 + MNXM10 + MNXM3473 → H2O + MNXM8 + MNXM1633  (cytosol_2)
   Genes: HLX44_RS00445 or HLX44_RS05085 or HLX44_RS04540 or HLX44_RS14085 or HLX44_RS14805 or HLX44_RS16870 or HLX44_RS19465 or HLX44_RS21550 or HLX44_RS22855

15451. MNXR94840_c2
   H2O + MNXM8 + MNXM1633 → 2 MNXM1 + MNXM10 + MNXM3473  (cytosol_2)
   Genes: HLX44_RS00445 or HLX44_RS05085 or HLX44_RS04540 or HLX44_RS14085 or HLX44_RS14805 or HLX44_RS16870 or HLX44_RS19465 or HLX44_RS21550 or HLX44_RS22855

15452. MNXR94912_c2_r
   2 MNXM1 + MNXM10 + MNXM3287 → H2O + MNXM8 + MNXM4183  (cytosol_2)
   Genes: HLX44_RS00445 or HLX44_RS05085 or HLX44_RS04540 or HLX44_RS14085 or HLX44_RS16870 or HLX44_RS19465 or HLX44_RS21550 or HLX44_RS22855

15453. MNXR94912_c2
   H2O + MNXM8 + MNXM4183 → 2 MNXM1 + MNXM10 + MNXM3287  (cytosol_2)
   Genes: HLX44_RS00445 or HLX44_RS05085 or HLX44_RS04540 or HLX44_RS14085 or HLX44_RS16870 or HLX44_RS19465 or HLX44_RS21550 or HLX44_RS22855

15454. MNXR94928_c2_r
   2 MNXM1 + MNXM10 + MNXM730643 → H2O + MNXM8 + MNXM730543  (cytosol_2)
   Genes: HLX44_RS00445 or HLX44_RS05085 or HLX44_RS04540 or HLX44_RS14085 or HLX44_RS14805 or HLX44_RS16870 or HLX44_RS19465 or HLX44_RS21550 or HLX44_RS22855

15455. MNXR94928_c2
   H2O + MNXM8 + MNXM730543 → 2 MNXM1 + MNXM10 + MNXM730643  (cytosol_2)
   Genes: HLX44_RS00445 or HLX44_RS05085 or HLX44_RS04540 or HLX44_RS14085 or HLX44_RS14805 or HLX44_RS16870 or HLX44_RS19465 or HLX44_RS21550 or HLX44_RS22855

15456. MNXR149018_c2_r
   2 MNXM1 + MNXM10 + MNXM732179 → H2O + MNXM8 + MNXM1057  (cytosol_2)
   Genes: HLX44_RS00445 or HLX44_RS05085 or HLX44_RS04540 or HLX44_RS14085 or HLX44_RS14805 or HLX44_RS16870 or HLX44_RS19465 or HLX44_RS21550 or HLX44_RS22855

15457. MNXR145020_c2
   2 H2O + MNXM8 + MNXM1105901 → 3 MNXM1 + MNXM10 + MNXM1107695  (cytosol_2)
   Genes: HLX44_RS00445 or HLX44_RS05085 or HLX44_RS04540 or HLX44_RS14085 or HLX44_RS14805 or HLX44_RS16870 or HLX44_RS19465 or HLX44_RS21550 or HLX44_RS22855

15458. MNXR101326_c2_r
   2 MNXM1 + MNXM10 + MNXM91418 → H2O + MNXM8 + MNXM5416  (cytosol_2)
   Genes: HLX44_RS00445 or HLX44_RS05085 or HLX44_RS04540 or HLX44_RS14085 or HLX44_RS16870 or HLX44_RS19465 or HLX44_RS21550 or HLX44_RS22855

15459. MNXR101326_c2
   H2O + MNXM8 + MNXM5416 → 2 MNXM1 + MNXM10 + MNXM91418  (cytosol_2)
   Genes: HLX44_RS00445 or HLX44_RS05085 or HLX44_RS04540 or HLX44_RS14085 or HLX44_RS16870 or HLX44_RS19465 or HLX44_RS21550 or HLX44_RS22855

15460. MNXR104368_c2_r
   2 MNXM1 + MNXM10 + MNXM1757 → H2O + MNXM8 + MNXM1763  (cytosol_2)
   Genes: HLX44_RS14085 or HLX44_RS22855

15461. MNXR104368_c2
   H2O + MNXM8 + MNXM1763 → 2 MNXM1 + MNXM10 + MNXM1757  (cytosol_2)
   Genes: HLX44_RS14085 or HLX44_RS22855

15462. MNXR101805_c2_r
   2 MNXM1 + MNXM10 + MNXM2083 → H2O + MNXM8 + MNXM1527  (cytosol_2)
   Genes: HLX44_RS00445 or HLX44_RS05085 or HLX44_RS04540 or HLX44_RS14085 or HLX44_RS14805 or HLX44_RS16870 or HLX44_RS19465 or HLX44_RS21550 or HLX44_RS22855